# Nitrogen cycle - Xanthomonas campestris pv. raphani
KEGG pathway xcp01310
Organism: Xanthomonas campestris pv. raphani (Prokaryotes > Bacteria > other Gammaproteobacteria > Xanthomonas)
The steps and any description are KEGG's general ones. This genome's genes are matched to them by orthology.
Class: Pathway map

This map is essentially the same as map00910 Nitrogen metabolism, but an emphasis here is how chemical compounds are transformed as a biogeochemical cycle and how different microorganisms are involved in specific transformation processes represented by KEGG module M numbers. They include: nitrogen fixation of converting atmospheric nitrogen to ammonia by diazotrophs, such as Rhizobium and Klebsiella, nitrification or oxidation of ammonia to nitrite and nitrate by denitrifying bacteria, such as Nitrosospira, denitrification or reduction of nitrate ultimately to molecular nitrogen by denitrifying bacteria, such as Pseudomonas, dissimilatory nitrate reduction from nitrate to ammonia by many bacteria including Enterobacteria, and annamox or anaerobic ammonium oxidation for conversion of nitrite and ammonium ion directly to molecular nitrogen by certain Planctomycetota. In the nitrogen cycle, eukaryotes are involved only in the energy-consuming assimilatory nitrate reduction. More details of organism groups responsible for each transformation step can be viewed from Taxonomy mapping.

## Assimilatory nitrate reduction, nitrate => ammonia (module M00531, complete in this genome)
1. Nitrate => Nitrite. Nitrite + Acceptor + H2O <=> Nitrate + Reduced acceptor (R00798, EC 1.7.99.-). Catalysed by assimilatory nitrate reductase catalytic subunit: XCR_2290.
2. Nitrite => Ammonia. Ammonia + 3 NAD+ + 2 H2O <=> Nitrite + 3 NADH + 3 H+ (R00787, EC 1.7.1.4). Catalysed by nitrite reductase [NAD(P)H] small subunit: nirD (XCR_2289); nitrite reductase [NAD(P)H] large subunit: nirB (XCR_2288). Alternatively: Ammonia + 3 NADP+ + 2 H2O <=> Nitrite + 3 NADPH + 3 H+ (R00789, EC 1.7.1.4). Catalysed by nitrite reductase [NAD(P)H] small subunit: nirD; nitrite reductase [NAD(P)H] large subunit: nirB.

## Modules complete in this genome
* Assimilatory nitrate reduction, nitrate => ammonia (M00531)
